One subsystem of Gut microbiome atlas model msp_0261, a genome-scale metabolic model of [Bacteroides] sp. CAG:770 (metagenomic species pangenome msp_0261): 8 reactions.
The model file names no subsystems; reactions are grouped by the subsystem or pathway that their identifiers have in BiGG, VMH, KEGG or MetaCyc, so a group may be only a fragment of its pathway.

reaction | equation | compartment | EC | gene rule | PMID
N-Formylanthranilate amidohydrolase | H2O + Formylanthranilate <=> Formate + H+ + Anthranilate | cytosol | 3.5.1.9 | - | -
N-Formyl-L-kynurenine amidohydrolase | H2O + N-Formylkynurenine <=> Formate + H+ + L-Kynurenine | cytosol | 3.5.1.9 | - | -
Aryl-formylamine amidohydrolase | H2O + 5-Hydroxy-N-formylkynurenine <=> Formate + H+ + 5-Hydroxykynurenine | cytosol | 3.5.1.9 | - | -
Indole-3-acetaldehyde:NAD+ oxidoreductase | H2O + NAD + Indoleacetaldehyde => NADH + 2 H+ + Indoleacetate | cytosol | 1.2.1.3 | - | -
Indole-3-acetamide amidohydrolase | H2O + Indole-3-acetamide => NH3 + Indoleacetate | cytosol | 3.5.1.4 | - | -
S-Adenosyl-L-homocysteine:N-acetylserotonin O-methyltransferase | S-Adenosyl-L-methionine + N-Acetylserotonin => S-Adenosyl-homocysteine + H+ + Melatonin | cytosol | 2.1.1.4 | - | -
5-Hydroxyindoleacetaldehyde:NAD+ oxidoreductase | H2O + NAD + 5-Hydroxyindoleacetaldehyde => NADH + 2 H+ + 5-Hydroxyindoleacetate | cytosol | 1.2.1.3 | - | -
S-Adenosyl-L-methionine:N-acetylserotonin O-methyltransferase | S-Adenosyl-L-methionine + 5-Hydroxyindoleacetate => S-Adenosyl-homocysteine + H+ + 5-Methoxyindoleacetate | cytosol | 2.1.1.4 | - | -

Subsystem: Tryptophan metabolism